One subsystem of Path2Models BMID000000140465, a genome-scale metabolic model of Aggregatibacter aphrophilus (strain NJ8700): 3 reactions and 3 genes.
The model assigns no subsystems; reactions are grouped by the KEGG pathway of their KEGG reaction, so a group may be only a fragment of its pathway. Arrows are two-way because the pipeline did not curate directions.

1. acetaldehyde:NAD+ oxidoreductase (CoA-acetylating), EC 1.2.1.10
   H(+) + NADH(2-) + acetyl-CoA(4-) <=> CoA + acetaldehyde + NAD(+)  (intracellular)
   Genes: NT05HA_1312 or MetaCyc_GHVL_1277_MONOMER

2. R05297, EC 4.2.1.132, 4.2.1.80
   2-Hydroxy-cis-hex-2,4-dienoate + H2O <=> 4-hydroxy-2-oxohexanoate  (intracellular)

3. R05298, EC 4.1.3.-, 4.1.3.39
   pyruvate + propanal <=> 4-hydroxy-2-oxohexanoate  (intracellular)
   Genes: MetaCyc_GHVL_1525_MONOMER

Genes: NT05HA_1312, MetaCyc_GHVL_1277_MONOMER, MetaCyc_GHVL_1525_MONOMER

Subsystem: Xylene degradation